One subsystem of iPfu, Genome-scale metabolic model of Pyrococcus furiosus Strain DSM 3638 (zhanglab/GEM-iPfu), a genome-scale metabolic model of an organism or community that the file does not name: 3 reactions and 1 gene.

1. 2,5-Diamino-6-hydroxy-4-(5-phosphoribosylamino)-pyrimidine 2-aminohydrolase, EC 3.5.4.26
   H2O + 2,5-Diamino-6-(5-phospho-D-ribosylamino)pyrimidin-4(3H)-one <-> Ammonia + 5-Amino-6-(5'-phosphoribosylamino)uracil  (cytosol)
   Genes: PF0062

2. 5-amino-6-(5-phosphoribitylamino)uracil:NADP+ 1-oxidoreductase, EC 1.1.1.193
   NADPH + Proton (H+) + 5-Amino-6-(5'-phosphoribosylamino)uracil <-> NADP + 5-Amino-6-(5'-phospho-D-ribitylamino)uracil  (cytosol)
   Genes: PF0062

3. 5-amino-6-(5-phospho-D-ribitylamino)uracil phosphohydrolase, EC 3.1.3.104
   H2O + 5-Amino-6-(5'-phospho-D-ribitylamino)uracil <-> Phosphate + 5-Amino-6-(1-D-ribitylamino)uracil  (cytosol)
   Note: "fill gap of biosynthesis of FAD"

Subsystem: "Riboflavin metabolism"